bg11-EX_photon_e:478.046-control_7h_30Context_Model (extrevaro/e-merlin): Glycine and Serine Metabolism
Organism: an organism or community that the file does not name
4 reactions and 4 genes.
The model file names no subsystems; reactions are grouped by the subsystem or pathway that their identifiers have in BiGG, VMH, KEGG or MetaCyc, so a group may be only a fragment of its pathway.

reaction | equation | compartment | EC | gene rule | PMID
Glycine hydroxymethyltransferase, reversible | 5,6,7,8-Tetrahydrofolate + L-Serine ⇌ H2O + Glycine + 5,10-Methylenetetrahydrofolate | cytosol | 2.1.2.1 | SGL_RS04690 | -
Alanine glyoxylate aminotransferase  irreversible | L-Alanine + Glyoxylate ⇌ Pyruvate + Glycine | cytosol | 2.6.1.44 | SGL_RS11200 | -
Homoserine dehydrogenase  NADH   irreversible | H+ + Nicotinamide adenine dinucleotide - reduced + L-Aspartate 4-semialdehyde ⇌ Nicotinamide adenine dinucleotide + L-Homoserine | cytosol | 1.1.1.3 | SGL_RS14120 | -
Phosphoglycerate dehydrogenase | Nicotinamide adenine dinucleotide + 3-Phospho-D-glycerate → H+ + Nicotinamide adenine dinucleotide - reduced + 3-Phosphohydroxypyruvate | cytosol | 1.1.1.95 | SGL_RS08600 | -